Alanine and aspartate metabolism in Streptococcus agalactiae GB00557
Subsystem of AGORA2 Streptococcus agalactiae GB00557, a genome-scale metabolic model of Streptococcus agalactiae GB00557, version 2.01. It holds 8 reactions and 8 genes.

1. Alanine Racemase (ALAR), EC 5.1.1.1
   L-alanine <-> D-alanine  (cytosol)
   Genes: 1154920.3.1508.peg
   Rhea 20252; KEGG R00401; MetaNetX MNXR95693

2. D-alanine--D-alanine ligase (EC 6.3.2.4) (ALAALA)
   2 D-alanine + ATP -> ADP + D-Alanyl-D-alanine + H+ + phosphate  (cytosol)
   MetaNetX MNXR614

3. N-Acetyl-L-Aspartate Amidohydrolase (NACASPAH), EC 3.5.1.15
   N-acetyl-L-aspartate(2-) + H2O -> Acetate + L-aspartate  (cytosol)
   Genes: SAG0329_RS113390
   MetaNetX MNXR101806

4. argininosuccinate synthase, reversible (ARGSSr), EC 6.3.4.5
   L-aspartate + ATP + L-citrulline <-> AMP + N(omega)-(L-Arginino)succinate + H+ + Diphosphate  (cytosol)
   Genes: 1154920.3.316_23.peg
   MetaNetX MNXR783

5. Argininosuccinate Lyase (ARGSL), EC 4.3.2.1
   N(omega)-(L-Arginino)succinate <-> L-arginine + Fumarate  (cytosol)
   Genes: 1154920.3.1236_25.peg or 1154920.3.315_26.peg
   Rhea 24023; KEGG R01086; MetaNetX MNXR95948

6. asparagine synthetase (ASNS2), EC 6.3.1.1
   L-aspartate + ATP + Ammonium -> AMP + L-asparagine + H+ + Diphosphate  (cytosol)
   Genes: 1154920.3.1736.peg
   MetaNetX MNXR81756

7. L-Asparagine Amidohydrolase / Cyanoamino Acid Metabolism / Nitrogen Metabolism Ec:3.5.1.1 Ec:3.5.1.38 (r0127)
   L-asparagine + H2O -> L-aspartate + Ammonium  (cytosol)
   Genes: 1154920.3.1503_15.peg
   MetaNetX MNXR81754

8. Aspartate Transaminase (ASPTA), EC 2.6.1.1
   2-Oxoglutarate + L-aspartate <-> L-glutamate + Oxaloacetate  (cytosol)
   Genes: 1154920.3.1371.peg
   Rhea 21827; KEGG R00355; MetaNetX MNXR96079